One subsystem of Pichia stipitis (Fxe/biomodels), a genome-scale metabolic model of Scheffersomyces stipitis: 14 reactions.

- 1,2-Diacyl-sn-glycerol + Phospholipids -> Triacylglycerol + Lysophospholipid in the cytosol. Phospholipid:1,2-diacyl-sn-glycerol O-acyltransferase, no gene assigned.
- H2O + Triacylglycerol -> 0.1265 (9Z,12Z,15Z)-Octadecatrienoic acid + 0.167 Hexadecanoic acid + 0.0305 Octadecanoic acid + 0.3415 (9Z)-Octadecenoic acid + 0.293 (9Z,12Z)-Octadecadienoic acid + 1,2-Diacyl-sn-glycerol 3-phosphate in the cytosol. triacylglycerol acylhydrolase, no gene assigned.
- H2O + 1,2-Diacyl-sn-glycerol 3-phosphate -> 0.1265 (9Z,12Z,15Z)-Octadecatrienoic acid + 0.167 Hexadecanoic acid + 0.0305 Octadecanoic acid + 0.3415 (9Z)-Octadecenoic acid + 0.293 (9Z,12Z)-Octadecadienoic acid + 1-Acyl-sn-glycerol 3-phosphate in the cytosol. triacylglycerol acylhydrolase, no gene assigned.
- 0.167 Palmitoyl-CoA + 0.3415 (9Z)-Octadecenoyl-CoA + 0.293 (9Z,12Z)-Octadecadienoyl-CoA + 0.1265 (9Z,12Z,15Z)-Octadecatrienoyl-CoA + 0.0305 Stearoyl-CoA + 1-Acyl-sn-glycerol 3-phosphate -> CoA + 1,2-Diacyl-sn-glycerol 3-phosphate in the cytosol. acyl-CoA:1-acyl-sn-glycerol-3-phosphate 2-O-acyltransferase, no gene assigned.
- 0.167 Palmitoyl-CoA + 0.3415 (9Z)-Octadecenoyl-CoA + 0.293 (9Z,12Z)-Octadecadienoyl-CoA + 0.1265 (9Z,12Z,15Z)-Octadecatrienoyl-CoA + 0.0305 Stearoyl-CoA + 1,2-Diacyl-sn-glycerol 3-phosphate -> CoA + Triacylglycerol in the cytosol. acyl-CoA:1,2-diacyl-sn-glycerol O-acyltransferase, no gene assigned.
- H2O + 1-Acyl-sn-glycerol 3-phosphate -> 0.1265 (9Z,12Z,15Z)-Octadecatrienoic acid + 0.167 Hexadecanoic acid + 0.0305 Octadecanoic acid + 0.3415 (9Z)-Octadecenoic acid + 0.293 (9Z,12Z)-Octadecadienoic acid + sn-Glycerol 3-phosphate in the cytosol. triacylglycerol acylhydrolase, no gene assigned.
- 0.167 Palmitoyl-CoA + 0.3415 (9Z)-Octadecenoyl-CoA + 0.293 (9Z,12Z)-Octadecadienoyl-CoA + 0.1265 (9Z,12Z,15Z)-Octadecatrienoyl-CoA + 0.0305 Stearoyl-CoA + sn-Glycerol 3-phosphate -> CoA + 1-Acyl-sn-glycerol 3-phosphate in the cytosol. acyl-CoA:sn-glycerol-3-phosphate 1-O-acyltransferase, no gene assigned.
- H2O + sn-Glycerol 3-phosphate -> Orthophosphate + Glycerol in the cytosol. sn-glycerol-3-phosphate phosphohydrolase, no gene assigned.
- NAD+ + Glycerol <-> NADH + H+ + D-Glyceraldehyde in the cytosol. Glycerol:NAD+ oxidoreductase, no gene assigned.
- H+ + NADPH + D-Glyceraldehyde -> NADP+ + Glycerol in the cytosol. Glycerol:NADP+ oxidoreductase, no gene assigned.
- ATP + Glycerol -> ADP + sn-Glycerol 3-phosphate in the cytosol. ATP:glycerol 3-phosphotransferase, no gene assigned.
- ATP + Glycerone -> ADP + Glycerone phosphate in the cytosol. ATP:glycerone phosphotransferase, no gene assigned.
- H2O + Phosphatidylethanolamine -> 0.1265 (9Z,12Z,15Z)-Octadecatrienoic acid + 0.167 Hexadecanoic acid + 0.0305 Octadecanoic acid + 0.3415 (9Z)-Octadecenoic acid + 0.293 (9Z,12Z)-Octadecadienoic acid + 1-Acyl-sn-glycero-3-phosphoethanolamine in the cytosol. Phosphatidylethanolamine 2-acylhydrolase, no gene assigned.
- H2O + 1-Acyl-sn-glycero-3-phosphoethanolamine -> 0.3415 (9Z)-Octadecenoic acid + sn-glycero-3-Phosphoethanolamine + 0.167 Hexadecanoic acid + 0.0305 Octadecanoic acid + 0.293 (9Z,12Z)-Octadecadienoic acid + 0.1265 (9Z,12Z,15Z)-Octadecatrienoic acid in the extracellular. 1-Acyl-sn-glycero-3-phosphoethanolamine aldehydohydrolase, no gene assigned.

Subsystem: Glycerolipid metabolism